One subsystem of tarmodssss (hongzhonglu/AlphaGEM), a genome-scale metabolic model of Saccharomyces cerevisiae S288C: 3 reactions and 2 genes.

reaction | equation | compartment | EC | gene rule | PMID
8-amino-7-oxononanoate synthase | H+ + L-alanine + pimeloyl-CoA -> 8-amino-7-oxononanoate + CO2 + CoA | cytosol | - | - | 16269718
biotin synthase | dethiobiotin + polysulphur <-> biotin + 2 H+ | cytosol | 2.8.1.6 | O59778 | -
biotin-[acetyl-CoA-carboxylase] ligase | ATP + biotin + H+ -> biotinyl-5'-AMP + diphosphate | cytosol | 6.3.4.-, 6.3.4.10, 6.3.4.11, 6.3.4.15, 6.3.4.9 | O14353 | 9688262

Genes: O59778, O14353

Subsystem: Biotin metabolism